D-Glutamine and D-glutamate metabolism in Shewanella putrefaciens (strain 200)
Subsystem of Path2Models BMID000000142148, a genome-scale metabolic model of Shewanella putrefaciens (strain 200). It holds 7 reactions and 10 genes.
The model assigns no subsystems; reactions are grouped by the KEGG pathway of their KEGG reaction, so a group may be only a fragment of its pathway. Arrows are two-way because the pipeline did not curate directions.

1. L-Glutamine amidohydrolase, EC 1.4.1.13, 1.4.7.1, 3.5.1.2, 3.5.1.38, 4.3.3.6, 6.3.5.4, 6.3.5.5
   H2O + L-glutamine zwitterion <=> NH4(+) + L-glutamate  (intracellular)
   Genes: Sput200_2834 or Sput200_0276 or Sput200_1098
   KEGG R00256

2. L-glutamate:NAD+ oxidoreductase (deaminating), EC 1.4.1.2, 1.4.1.3, 1.4.1.4
   H2O + NAD(+) + L-glutamate <=> H(+) + NADH(2-) + NH4(+) + 2-oxoglutarate  (intracellular)
   Genes: Sput200_2218 or Sput200_1140 or Sput200_1141
   KEGG R00243

3. L-Glutamate:NADP+ oxidoreductase (deaminating), EC 1.4.1.13, 1.4.1.2, 1.4.1.3, 1.4.1.4
   H2O + NADP(+) + L-glutamate <=> H(+) + NH4(+) + 2-oxoglutarate + NADPH  (intracellular)
   Genes: Sput200_1140 or Sput200_1141 or Sput200_2218
   KEGG R00248

4. D-Glutamine amidohydrolase, EC 3.5.1.2, 3.5.1.35, 3.5.1.38
   NH4(+) + D-glutamate <=> D-glutamine + H2O  (intracellular)
   Genes: Sput200_2834
   KEGG R01579

5. glutamate racemase, EC 5.1.1.3
   L-glutamate <=> D-glutamate  (intracellular)
   Genes: Sput200_0418 or Sput200_3106
   KEGG R00260

6. UDP-N-acetylmuramoyl-L-alanine:D-glutamate ligase(ADP-forming), EC 6.3.2.9
   H(+) + ADP + phosphate + UDP-N-acetylmuramoyl-L-alanyl-D-glutamate(4-) <=> UDP-N-acetylmuramoyl-L-alaninate(3-) + ATP + D-glutamate  (intracellular)
   Genes: Sput200_0353
   KEGG R02783

7. UDP-N-acetylmuramate:L-alanine ligase (ADP-forming), EC 6.3.2.8
   H(+) + UDP-N-acetylmuramoyl-L-alaninate(3-) + ADP + phosphate <=> ATP + L-alanine zwitterion + UDP-N-acetyl-alpha-D-muramate  (intracellular)
   Genes: Sput200_0356
   KEGG R03193